One subsystem of 1496.5998.PATRIC.KEGGprot.bhi (csbl/cdifficile_diet_interactions), a genome-scale metabolic model of an organism or community that the file does not name: 10 reactions and 12 genes.
The model file names no subsystems; reactions are grouped by the subsystem or pathway that their identifiers have in BiGG, VMH, KEGG or MetaCyc, so a group may be only a fragment of its pathway.
Identifiers like mau:Micau_4936 are KEGG genes, often of other species, which seem to stand in for this genome's matching genes.

1. 2-Aminomuconate Aminohydrolase, EC 3.5.99.5
   o-Aminomuconate + H2O → 4-Oxalocrotonate + NH3  (cytosol)
   Genes: mau:Micau_4936 or sufl:FIL70_14010

2. Arylformamidase, EC 3.5.1.9
   N-Formylkynurenine + H2O ⇌ L-Kynurenine + Formate + H+  (cytosol)
   Genes: pdc:CDIF630_02175 or smu:SMU_1172c

3. Aryl-formylamine amidohydrolase, EC 3.5.1.9
   5-Hydroxy-N-formylkynurenine + H2O ⇌ 5-Hydroxykynurenine + Formate + H+  (cytosol)
   Genes: pdc:CDIF630_02175 or smu:SMU_1172c

4. N-Formylanthranilate amidohydrolase, EC 3.5.1.9
   Formylanthranilate + H2O ⇌ Anthranilate + Formate + H+  (cytosol)
   Genes: pdc:CDIF630_02175 or smu:SMU_1172c

5. Hydorogen-peroxide:hydrogen-peroxide oxidoreductase, EC 1.11.1.21, 1.11.1.6
   2 3-Hydroxyanthranilate + 4 O2 → 2 O2- + Cinnavalininate + 2 H2O2 + 2 H+  (cytosol)
   Genes: rsa:RSal33209_0845

6. Indole Acetamide Hydrolase, EC 3.5.1.4
   Indole-3-acetamide + H2O → Indoleacetate + NH3  (cytosol)
   Genes: vei:Veis_0353 or fbt:D770_25305 or lagg:B0E33_10030

7. 3-Indoleacetonitrile aminohydrolase, EC 3.5.5.1
   3-Indoleacetonitrile + 2 H2O ⇌ NH3 + Indoleacetate  (cytosol)
   Genes: cdf:CD630_28420 or lrs:PX52LOC_04805

8. Indole-3-acetaldehyde:NAD+ oxidoreductase, EC 1.2.1.3
   Indoleacetaldehyde + H2O + NAD ⇌ NADH + 2 H+ + Indoleacetate  (cytosol)
   Genes: cdf:CD630_22060

9. Acetyl-CoA:aralkylamine N-acetyltransferase, EC 2.3.1.87
   Serotonin + Acetyl-CoA → N-Acetylserotonin + CoA + H+  (cytosol)
   Genes: pprf:DPRO_3122

10. 5-Hydroxyindoleacetaldehyde:NAD+ oxidoreductase, EC 1.2.1.3
   5-Hydroxyindoleacetaldehyde + H2O + NAD ⇌ 5-Hydroxyindoleacetate + NADH + 2 H+  (cytosol)
   Genes: cdf:CD630_22060

Subsystem: Tryptophan metabolism